2702.343 (emmamglass/bacterialvaginosis_interactions): Arginine and proline metabolism
Organism: Gardnerella vaginalis
13 reactions and 11 genes.
The model file names no subsystems; reactions are grouped by the subsystem or pathway that their identifiers have in BiGG, VMH, KEGG or MetaCyc, so a group may be only a fragment of its pathway.
The model names genes by KEGG entries, such as vei:Veis_0353. These are probably homologs, not this organism's own genes.

reaction | equation | compartment | EC | gene rule | PMID
4-Guanidinobutanamide amidohydrolase | 4-Guanidinobutanamide + H2O → 4-Guanidinobutanoate + NH3 | cytosol | 3.5.1.4 | vei:Veis_0353 or lagg:B0E33_10030 | -
HPROa | trans-4-Hydroxy-L-proline + NAD ⇌ 3-Hydroxy-L-1-pyrroline-5-carboxylate + NADH + 2 H+ | cytosol | 1.5.1.2 | gvh:HMPREF9231_0861 | -
L-hydroxyproline dehydrogenase (NADP) | NADP + trans-4-Hydroxy-L-proline ⇌ NADPH + 2 H+ + 3-Hydroxy-L-1-pyrroline-5-carboxylate | cytosol | 1.5.1.2 | gvh:HMPREF9231_0861 | -
L-Ornithine Ammonia-Lyase (Cyclizing; L-Proline-Forming) | Ornithine → L-Proline + NH3 | cytosol | 4.3.1.12 | car:cauri_1343 | -
1-pyrroline-5-carboxylate reductase | L-Proline + NADP ⇌ 1-Pyrroline-5-carboxylate + NADPH + 2 H+ | cytosol | 1.5.1.2 | gvh:HMPREF9231_0861 | -
1-pyrroline-5-carboxylate reductase | NAD + L-Proline ⇌ NADH + 2 H+ + 1-Pyrroline-5-carboxylate | cytosol | 1.5.1.2 | gvh:HMPREF9231_0861 | -
Proline Racemase | L-Proline → D-Proline | cytosol | 5.1.1.4 | hdi:HDIA_0807 | -
rxn05124 | O2 + gamma-L-Glutamylputrescine + H2O → gamma-glutamyl-gamma-butyraldehyde + H2O2 + NH3 | cytosol | 1.4.3.-, 1.4.3.M3 | bac:BamMC406_5161 | -
Acetyl-Coa:Putrescine N-Acetyltransferase | Putrescine + Acetyl-CoA → N-Acetylputrescine + CoA + H+ | cytosol | 2.3.1.57 | frf:LO80_03075 | -
L-erythro-4-Hydroxyglutamate:2-oxoglutarate aminotransferase | (2S,4R)-2-amino-4-hydroxypentanedioate + 2-Oxoglutarate ⇌ (2R)-2-hydroxy-4-oxopentanedioate + L-Glutamate | cytosol | 2.6.1.1, 2.6.1.23 | gvh:HMPREF9231_1230 | -
ATP-L-glutamate 5-phosphotransferase | ATP + L-Glutamate ⇌ ADP + L-Glutamyl 5-phosphate | cytosol | 2.7.2.11 | gvh:HMPREF9231_1231 | -
Glutamate-5-Semialdehyde Dehydrogenase, Glyoxysome | NADPH + H+ + L-Glutamyl 5-phosphate → L-Glutamate5-semialdehyde + NADP + Phosphate | cytosol | 1.2.1.41 | gvh:HMPREF9231_0705 | -
Amino-Acid N-Acetyltransferase | Acetyl-CoA + L-Glutamate → N-Acetyl-L-glutamate + CoA + H+ | cytosol | 2.3.1.1 | cig:E7741_00380 | -